Arginine and proline metabolism in Parasporobacterium paucivorans
Subsystem of 115544.0 (lanl/friendlyNets), a genome-scale metabolic model of Parasporobacterium paucivorans. It holds 16 reactions and 14 genes.
The model file names no subsystems; reactions are grouped by the subsystem or pathway that their identifiers have in BiGG, VMH, KEGG or MetaCyc, so a group may be only a fragment of its pathway.

1. N2-Acetyl-L-ornithine:2-oxoglutarate aminotransferase, EC 2.6.1.11
   2-Oxoglutarate + N-Acetylornithine <=> 2-Acetamido-5-oxopentanoate + L-Glutamate  (cytosol)
   Genes: SHJ06185.1

2. ATP:L-glutamate 5-phosphotransferase, EC 2.7.2.11
   L-Glutamate + ATP => L-Glutamyl 5-phosphate + ADP  (cytosol)
   Genes: SHI30390.1

3. L-glutamate-5-semialdehyde:NADP+ 5-oxidoreductase (phosphorylating), EC 1.2.1.41
   NADPH + H+ + L-Glutamyl 5-phosphate => L-Glutamate5-semialdehyde + NADP + Phosphate  (cytosol)
   Genes: SHI30447.1

4. L-glutamate 5-semialdehyde dehydratase (spontaneous)
   L-Glutamate5-semialdehyde => H2O + H+ + 1-Pyrroline-5-carboxylate  (cytosol)

5. L-Proline:NADP+ 5-oxidoreductase, EC 1.5.1.2
   NADP + L-Proline <=> 1-Pyrroline-5-carboxylate + NADPH + 2 H+  (cytosol)
   Genes: SHI94013.1

6. L-Proline:NAD+ 5-oxidoreductase, EC 1.5.1.2
   NAD + L-Proline <=> NADH + 2 H+ + 1-Pyrroline-5-carboxylate  (cytosol)
   Genes: SHI94013.1

7. Acetyl-CoA:L-glutamate N-acetyltransferase, EC 2.3.1.1
   Acetyl-CoA + L-Glutamate => N-Acetyl-L-glutamate + CoA + H+  (cytosol)
   Genes: SHJ51980.1 or SHJ06273.1

8. N2-Acetyl-L-ornithine:L-glutamate N-acetyltransferase, EC 2.3.1.35
   N-Acetylornithine + L-Glutamate <=> Ornithine + N-Acetyl-L-glutamate  (cytosol)
   Genes: SHJ06273.1

9. L-ornithine carboxy-lyase (putrescine-forming), EC 4.1.1.17
   Ornithine + H+ => Putrescine + CO2  (cytosol)
   Genes: SHJ66465.1

10. carboxyspermidine:NADP+ oxidoreductase, EC 1.5.1.-, 1.5.1.43
   NADPH + H+ + Putrescine + L-Aspartate4-semialdehyde <=> H2O + NADP + (2S)-2-amino-5-[(3-aminopropyl)amino]pentanoate  (cytosol)
   Genes: SHI35861.1

11. carboxyspermidine carboxy-lyase (spermidine-forming), EC 4.1.1.-, 4.1.1.96
   (2S)-2-amino-5-[(3-aminopropyl)amino]pentanoate + H+ => CO2 + Spermidine  (cytosol)
   Genes: SHI35906.1

12. Carbamoyl-phosphate:L-ornithine carbamoyltransferase, EC 2.1.3.3
   Ornithine + Carbamoylphosphate => Phosphate + H+ + Citrulline  (cytosol)
   Genes: SHJ49303.1

13. ATP:N-acetyl-L-glutamate 5-phosphotransferase, EC 2.7.2.8
   ATP + N-Acetyl-L-glutamate <=> n-acetylglutamyl-phosphate + ADP  (cytosol)
   Genes: SHJ06227.1

14. N-acetyl-L-glutamate-5-semialdehyde:NADP+ 5-oxidoreductase (phosphrylating), EC 1.2.1.38
   NADPH + H+ + n-acetylglutamyl-phosphate => NADP + Phosphate + 2-Acetamido-5-oxopentanoate  (cytosol)
   Genes: SHJ06321.1

15. L-arginine carboxy-lyase (agmatine-forming), EC 4.1.1.19
   L-Arginine + H+ => Agmatine + CO2  (cytosol)
   Genes: SHJ66465.1 or SHI35723.1

16. Agmatine amidinohydrolase, EC 3.5.3.11
   H2O + Agmatine => Urea + Putrescine  (cytosol)
   Genes: SHI35818.1